AGORA2 Campylobacter coli 84 2: Glycine, serine, alanine, and threonine metabolism
Organism: Campylobacter coli 84 2
16 reactions and 18 genes.

1. O3-Acetyl-L-serine acetate-lyase (adding 3,4-dihydroxypyridin-1-yl) (ALSAR)
   3,4-Dihydroxypyridine + O-Acetyl-L-serine <-> 3-(3,4-Dihydroxypyridin-1-yl)-L-alanine + Acetate + 2 H+  (cytosol)
   Genes: WP_002786555.1

2. O3-acetyl-L-serine:pyrazole 1-(2-amino-2-carboxyethyl)transferase (ALSPT)
   O-Acetyl-L-serine + Pyrazole <-> Acetate + beta-Pyrazol-1-ylalanine + H+  (cytosol)
   Genes: kdsA [WP_002778320.1]

3. aspartate kinase, irreversible (ASPKi)
   L-aspartate + ATP -> 4-Phospho-L-aspartate + ADP  (cytosol)
   Genes: 887287.3.1353.peg

4. aspartate-semialdehyde dehydrogenase (ASAD), EC 1.2.1.11
   L-Aspartate 4-semialdehyde + NADP+ + phosphate <-> 4-Phospho-L-aspartate + H+ + NADPH  (cytosol)
   Genes: 887287.3.262_2.peg

5. choline dehydrogenase (CHOLD), EC 1.1.1.-, 1.1.1.1
   Choline + NAD+ -> betaine aldehyde + H+ + NADH  (cytosol)
   Genes: WP_002782240.1 or CCO12_RS03080

6. glycine cleavage complex (GCCb), EC 2.1.2.10
   S-Aminomethyldihydrolipoylprotein + 5,6,7,8-Tetrahydrofolate -> Dihydrolipolprotein + 5,10-Methylenetetrahydrofolate + Ammonium  (cytosol)
   Genes: WP_002778539.1 or CCO12_RS02755

7. Glycine Hydroxymethyltransferase, Reversible (GHMT2r), EC 2.1.2.1
   L-serine + 5,6,7,8-Tetrahydrofolate <-> Glycine + H2O + 5,10-Methylenetetrahydrofolate  (cytosol)
   Genes: 887287.3.324.peg

8. homoserine dehydrogenase (NADH) (HSDx), EC 1.1.1.3
   L-homoserine + NAD+ <-> L-Aspartate 4-semialdehyde + H+ + NADH  (cytosol)
   Genes: 887287.3.741.peg

9. homoserine dehydrogenase (NADPH) (HSDy), EC 1.1.1.3
   L-homoserine + NADP+ <-> L-Aspartate 4-semialdehyde + H+ + NADPH  (cytosol)
   Genes: 887287.3.741.peg

10. homoserine kinase (HSK), EC 2.7.1.39
   ATP + L-homoserine -> ADP + H+ + O-phosphonato-L-homoserine(2-)  (cytosol)
   Genes: 887287.3.1326_6.peg

11. Threonine Synthase (THRS), EC 4.2.3.1
   H2O + O-phosphonato-L-homoserine(2-) -> phosphate + L-threonine  (cytosol)
   Genes: 887287.3.372.peg

12. L-Threonine Deaminase (THRD_L), EC 4.3.1.19
   L-threonine -> 2-Oxobutanoate + Ammonium  (cytosol)
   Genes: 887287.3.1256_1.peg

13. O-carbamoyl-L-serine ammonia-lyase (decarboxylating; pyruvate-forming) (OCSERAL)
   H2O + H+ + O-Carbamoyl-L-serine <-> CO2 + 2 Ammonium + Pyruvate  (cytosol)
   Genes: WP_002799527.1

14. 3-Phospho-D-glycerateNAD+ 2-oxidoreductase (PGCDr), EC 1.1.1.95
   3-Phospho-D-glycerate + NAD+ <-> 3-phosphonatooxypyruvate(3-) + H+ + NADH  (cytosol)
   Genes: 887287.3.460.peg

15. Phosphoserine Transaminase (PSERT), EC 2.6.1.52
   3-phosphonatooxypyruvate(3-) + L-glutamate -> 2-Oxoglutarate + O-Phospho-L-serine  (cytosol)
   Genes: 887287.3.1115_2.peg

16. Phosphoserine Phosphatase (L-Serine) (PSP_L), EC 3.1.3.3
   H2O + O-Phospho-L-serine -> phosphate + L-serine  (cytosol)
   Genes: 887287.3.771_4.peg or 887287.3.993_4.peg